A_putredinis (behzadk/ParaGEM): Lipopolysaccharide Biosynthesis / Recycling
Organism: an organism or community that the file does not name
11 reactions and 10 genes.
The model file names no subsystems; reactions are grouped by the subsystem or pathway that their identifiers have in BiGG, VMH, KEGG or MetaCyc, so a group may be only a fragment of its pathway.

- D-Arabinose 5-phosphate + H2O + Phosphoenolpyruvate => 3-Deoxy-D-manno-octulosonate 8-phosphate + Phosphate in the cytosol. 3-deoxy -D-manno-octulosonic -acid 8-phosphate synthase (EC 2.5.1.55), encoded by EDS03558_1.
- H2O + 3-Deoxy-D-manno-octulosonate 8-phosphate => 3-Deoxy-D-manno-2-octulosonate + Phosphate in the cytosol. 3-deoxy-manno-octulosonate-8-phosphatase (EC 3.1.3.45), encoded by EDS04077_1.
- CTP + 3-Deoxy-D-manno-2-octulosonate => CMP-3-deoxy-D-manno-octulosonate + Diphosphate in the cytosol. 3-deoxy-manno-octulosonate cytidylyltransferase (EC 2.7.7.38), encoded by EDS03559_1.
- CMP-3-deoxy-D-manno-octulosonate + 2,3,2'3'-Tetrakis(beta-hydroxymyristoyl)-D-glucosaminyl-1,6-beta-D-glucosamine 1,4'-bisphosphate => CMP + H+ + KDO-lipid IV(A) in the cytosol. 3-deoxy-D-manno-octulosonic acid transferase (EC 2.4.99.12), encoded by EDS03661_1.
- CMP-3-deoxy-D-manno-octulosonate + KDO-lipid IV(A) => CMP + H+ + KDO(2)-lipid IV(A) in the cytosol. 3-deoxy-D-manno-octulosonic acid transferase (EC 2.4.99.13), encoded by EDS03661_1.
- (R)-3-Hydroxytetradecanoyl-[acyl-carrier protein] + UDP-N-acetyl-D-glucosamine <=> Acyl carrier protein + UDP-3-O-(3-hydroxytetradecanoyl)-N-acetylglucosamine in the cytosol. UDP-N-acetylglucosamine acyltransferase (EC 2.3.1.129), encoded by EDS04169_1.
- H2O + UDP-3-O-(3-hydroxytetradecanoyl)-N-acetylglucosamine => Acetate + UDP-3-O-(3-hydroxytetradecanoyl)-D-glucosamine in the cytosol. UDP-3-O-acetylglucosamine deacetylase (EC 3.5.1.108), encoded by EDS04170_1.
- (R)-3-Hydroxytetradecanoyl-[acyl-carrier protein] + UDP-3-O-(3-hydroxytetradecanoyl)-D-glucosamine => Acyl carrier protein + H+ + UDP-2,3-bis(3-hydroxytetradecanoyl)glucosamine in the cytosol. UDP-3-O-(3-hydroxymyristoyl)glucosamine acyltransferase (EC 2.3.1.191), encoded by EDS03212_1.
- 2,3-Bis(3-hydroxytetradecanoyl)-beta-D-glucosaminyl 1-phosphate + UDP-2,3-bis(3-hydroxytetradecanoyl)glucosamine => H+ + Lipid A Disaccharide + UDP in the cytosol. Lipid A disaccaride synthase (EC 2.4.1.182), encoded by EDS04644_1.
- ATP + Lipid A Disaccharide => ADP + H+ + 2,3,2'3'-Tetrakis(beta-hydroxymyristoyl)-D-glucosaminyl-1,6-beta-D-glucosamine 1,4'-bisphosphate in the cytosol. Tetraacyldisaccharide 4'kinase (EC 2.7.1.130), encoded by EDS03266_1.
- H2O + UDP-2,3-bis(3-hydroxytetradecanoyl)glucosamine => 2 H+ + 2,3-Bis(3-hydroxytetradecanoyl)-beta-D-glucosaminyl 1-phosphate + UMP in the cytosol. UDP-sugar hydrolase (EC 3.6.1.54), encoded by EDS03852_1.

Genes: EDS03559_1, EDS04077_1, EDS03558_1, EDS04644_1, EDS03661_1, EDS03266_1, EDS03212_1, EDS04169_1, EDS04170_1, EDS03852_1